AGORA 1.03 Bifidobacterium animalis lactis Bi-07: Tyrosine metabolism
Organism: Bifidobacterium animalis lactis Bi-07
3 reactions and 2 genes.

1. Arogenate dehydrogenase (NAD+) (L_AROND)
   L-Arogenate + NAD+ <-> CO2 + NADH + L-tyrosine  (cytosol)
   Genes: 742729.5.peg.1155

2. Arogenate dehydrogenase (NADP+) (L_ARONR)
   L-Arogenate + NADP+ <-> CO2 + NADPH + L-tyrosine  (cytosol)
   Genes: 742729.5.peg.1155

3. Tyrosine Transaminase (TYRTA), EC 2.6.1.1, 2.6.1.5, 2.6.1.57
   2-Oxoglutarate + L-tyrosine <-> 3-(4-hydroxyphenyl)pyruvate + L-glutamate(1-)  (cytosol)
   Genes: 742729.3.peg.1215

Genes: 742729.5.peg.1155, 742729.3.peg.1215